A KEGG organism pathway
Organism: Colwellia psychrerythraea (Prokaryotes > Bacteria > other Gammaproteobacteria > Colwellia)
Projected from a reference pathway through KEGG orthologs, so not all of it need apply to this organism.

Reaction sequence 1:
Step 1: Acetyl-[acyl-carrier protein] + Malonyl-[acyl-carrier protein] => Acetoacetyl-[acp]. Acetyl-[acyl-carrier protein] + Malonyl-[acyl-carrier protein] <=> Acetoacetyl-[acp] + CO2 + Acyl-carrier protein (R04355, EC 2.3.1.179, 2.3.1.41). Catalysed by 3-oxoacyl-[acyl-carrier-protein] synthase I: fabB (CPS_3807); 3-oxoacyl-[acyl-carrier-protein] synthase II: fabF (CPS_2299).
Step 2: Acetoacetyl-[acp] => (3R)-3-Hydroxybutanoyl-[acyl-carrier protein]. (3R)-3-Hydroxybutanoyl-[acyl-carrier protein] + NADP+ <=> Acetoacetyl-[acp] + NADPH + H+ (R04533, EC 1.1.1.100). Catalysed by 3-oxoacyl-[acyl-carrier protein] reductase: CPS_0665, CPS_1608, fabG (CPS_2297).
Step 3: (3R)-3-Hydroxybutanoyl-[acyl-carrier protein] => But-2-enoyl-[acyl-carrier protein]. (3R)-3-Hydroxybutanoyl-[acyl-carrier protein] <=> But-2-enoyl-[acyl-carrier protein] + H2O (R04428, EC 4.2.1.59). Catalysed by 3-hydroxyacyl-[acyl-carrier protein] dehydratase / trans-2-decenoyl-[acyl-carrier protein] isomerase: fabA (CPS_3274); 3-hydroxyacyl-[acyl-carrier-protein] dehydratase: fabZ (CPS_1564).
Step 4: But-2-enoyl-[acyl-carrier protein] => Butyryl-[acp]. Butyryl-[acp] + NAD+ <=> But-2-enoyl-[acyl-carrier protein] + NADH + H+ (R04429, EC 1.3.1.9). Catalysed by enoyl-[acyl-carrier protein] reductase / trans-2-enoyl-CoA reductase (NAD+): CPS_0713.
Step 5: Butyryl-[acp] + Malonyl-[acyl-carrier protein] => 3-Oxohexanoyl-[acp]. Butyryl-[acp] + Malonyl-[acyl-carrier protein] <=> 3-Oxohexanoyl-[acp] + CO2 + Acyl-carrier protein (R04952, EC 2.3.1.179, 2.3.1.41). Catalysed by 3-oxoacyl-[acyl-carrier-protein] synthase I: fabB; 3-oxoacyl-[acyl-carrier-protein] synthase II: fabF.
Step 6: 3-Oxohexanoyl-[acp] => (3R)-3-Hydroxyhexanoyl-[acyl-carrier protein]. (3R)-3-Hydroxyhexanoyl-[acyl-carrier protein] + NADP+ <=> 3-Oxohexanoyl-[acp] + NADPH + H+ (R04953, EC 1.1.1.100). Catalysed by 3-oxoacyl-[acyl-carrier protein] reductase: CPS_0665, CPS_1608, fabG.
Step 7: (3R)-3-Hydroxyhexanoyl-[acyl-carrier protein] => trans-Hex-2-enoyl-[acp]. (3R)-3-Hydroxyhexanoyl-[acyl-carrier protein] <=> trans-Hex-2-enoyl-[acp] + H2O (R04954, EC 4.2.1.59). Catalysed by 3-hydroxyacyl-[acyl-carrier protein] dehydratase / trans-2-decenoyl-[acyl-carrier protein] isomerase: fabA; 3-hydroxyacyl-[acyl-carrier-protein] dehydratase: fabZ.
Step 8: trans-Hex-2-enoyl-[acp] => Hexanoyl-[acp]. Hexanoyl-[acp] + NAD+ <=> trans-Hex-2-enoyl-[acp] + NADH + H+ (R04955, EC 1.3.1.9). Catalysed by enoyl-[acyl-carrier protein] reductase / trans-2-enoyl-CoA reductase (NAD+): CPS_0713.
Step 9: Hexanoyl-[acp] + Malonyl-[acyl-carrier protein] => 3-Oxooctanoyl-[acp]. Hexanoyl-[acp] + Malonyl-[acyl-carrier protein] <=> 3-Oxooctanoyl-[acp] + CO2 + Acyl-carrier protein (R04957, EC 2.3.1.179, 2.3.1.41). Catalysed by 3-oxoacyl-[acyl-carrier-protein] synthase I: fabB; 3-oxoacyl-[acyl-carrier-protein] synthase II: fabF.
Step 10: 3-Oxooctanoyl-[acp] => (3R)-3-Hydroxyoctanoyl-[acyl-carrier protein]. (3R)-3-Hydroxyoctanoyl-[acyl-carrier protein] + NADP+ <=> 3-Oxooctanoyl-[acp] + NADPH + H+ (R04536, EC 1.1.1.100). Catalysed by 3-oxoacyl-[acyl-carrier protein] reductase: CPS_0665, CPS_1608, fabG.
Step 11: (3R)-3-Hydroxyoctanoyl-[acyl-carrier protein] => trans-Oct-2-enoyl-[acp]. (3R)-3-Hydroxyoctanoyl-[acyl-carrier protein] <=> trans-Oct-2-enoyl-[acp] + H2O (R04537, EC 4.2.1.59). Catalysed by 3-hydroxyacyl-[acyl-carrier protein] dehydratase / trans-2-decenoyl-[acyl-carrier protein] isomerase: fabA; 3-hydroxyacyl-[acyl-carrier-protein] dehydratase: fabZ.
Step 12: trans-Oct-2-enoyl-[acp] => Octanoyl-[acp]. Octanoyl-[acp] + NAD+ <=> trans-Oct-2-enoyl-[acp] + NADH + H+ (R04958, EC 1.3.1.9). Catalysed by enoyl-[acyl-carrier protein] reductase / trans-2-enoyl-CoA reductase (NAD+): CPS_0713.
Step 13: Octanoyl-[acp] + Malonyl-[acyl-carrier protein] => 3-Oxodecanoyl-[acp]. Octanoyl-[acp] + Malonyl-[acyl-carrier protein] <=> 3-Oxodecanoyl-[acp] + CO2 + Acyl-carrier protein (R04960, EC 2.3.1.179, 2.3.1.41). Catalysed by 3-oxoacyl-[acyl-carrier-protein] synthase I: fabB; 3-oxoacyl-[acyl-carrier-protein] synthase II: fabF.
Step 14: 3-Oxodecanoyl-[acp] => (3R)-3-Hydroxydecanoyl-[acyl-carrier protein]. (3R)-3-Hydroxydecanoyl-[acyl-carrier protein] + NADP+ <=> 3-Oxodecanoyl-[acp] + NADPH (R04534, EC 1.1.1.100). Catalysed by 3-oxoacyl-[acyl-carrier protein] reductase: CPS_0665, CPS_1608, fabG.
Step 15: (3R)-3-Hydroxydecanoyl-[acyl-carrier protein] => trans-Dec-2-enoyl-[acp]. (3R)-3-Hydroxydecanoyl-[acyl-carrier protein] <=> trans-Dec-2-enoyl-[acp] + H2O (R04535, EC 4.2.1.59). Catalysed by 3-hydroxyacyl-[acyl-carrier protein] dehydratase / trans-2-decenoyl-[acyl-carrier protein] isomerase: fabA; 3-hydroxyacyl-[acyl-carrier-protein] dehydratase: fabZ.
Step 16: trans-Dec-2-enoyl-[acp] => Decanoyl-[acp]. Decanoyl-[acp] + NAD+ <=> trans-Dec-2-enoyl-[acp] + NADH + H+ (R04961, EC 1.3.1.9). Catalysed by enoyl-[acyl-carrier protein] reductase / trans-2-enoyl-CoA reductase (NAD+): CPS_0713.
Step 17: Decanoyl-[acp] + Malonyl-[acyl-carrier protein] => 3-Oxododecanoyl-[acp]. Decanoyl-[acp] + Malonyl-[acyl-carrier protein] <=> 3-Oxododecanoyl-[acp] + CO2 + Acyl-carrier protein (R04963, EC 2.3.1.179, 2.3.1.41). Catalysed by 3-oxoacyl-[acyl-carrier-protein] synthase I: fabB; 3-oxoacyl-[acyl-carrier-protein] synthase II: fabF.
Step 18: 3-Oxododecanoyl-[acp] => (3R)-3-Hydroxydodecanoyl-[acyl-carrier protein]. (3R)-3-Hydroxydodecanoyl-[acyl-carrier protein] + NADP+ <=> 3-Oxododecanoyl-[acp] + NADPH + H+ (R04964, EC 1.1.1.100). Catalysed by 3-oxoacyl-[acyl-carrier protein] reductase: CPS_0665, CPS_1608, fabG.
Step 19: (3R)-3-Hydroxydodecanoyl-[acyl-carrier protein] => trans-Dodec-2-enoyl-[acp]. (3R)-3-Hydroxydodecanoyl-[acyl-carrier protein] <=> trans-Dodec-2-enoyl-[acp] + H2O (R04965, EC 4.2.1.59). Catalysed by 3-hydroxyacyl-[acyl-carrier protein] dehydratase / trans-2-decenoyl-[acyl-carrier protein] isomerase: fabA; 3-hydroxyacyl-[acyl-carrier-protein] dehydratase: fabZ.
Step 20: trans-Dodec-2-enoyl-[acp] => Dodecanoyl-[acyl-carrier protein]. Dodecanoyl-[acyl-carrier protein] + NAD+ <=> trans-Dodec-2-enoyl-[acp] + NADH + H+ (R04724, EC 1.3.1.9). Catalysed by enoyl-[acyl-carrier protein] reductase / trans-2-enoyl-CoA reductase (NAD+): CPS_0713.
Step 21: Dodecanoyl-[acyl-carrier protein] + Malonyl-[acyl-carrier protein] => 3-Oxotetradecanoyl-[acp]. Dodecanoyl-[acyl-carrier protein] + Malonyl-[acyl-carrier protein] <=> 3-Oxotetradecanoyl-[acp] + CO2 + Acyl-carrier protein (R04726, EC 2.3.1.179, 2.3.1.41). Catalysed by 3-oxoacyl-[acyl-carrier-protein] synthase I: fabB; 3-oxoacyl-[acyl-carrier-protein] synthase II: fabF.
Step 22: 3-Oxotetradecanoyl-[acp] => (3R)-3-Hydroxytetradecanoyl-[acyl-carrier protein]. (3R)-3-Hydroxytetradecanoyl-[acyl-carrier protein] + NADP+ <=> 3-Oxotetradecanoyl-[acp] + NADPH + H+ (R04566, EC 1.1.1.100). Catalysed by 3-oxoacyl-[acyl-carrier protein] reductase: CPS_0665, CPS_1608, fabG.
Step 23: (3R)-3-Hydroxytetradecanoyl-[acyl-carrier protein] => trans-Tetradec-2-enoyl-[acp]. (3R)-3-Hydroxytetradecanoyl-[acyl-carrier protein] <=> trans-Tetradec-2-enoyl-[acp] + H2O (R04568, EC 4.2.1.59). Catalysed by 3-hydroxyacyl-[acyl-carrier protein] dehydratase / trans-2-decenoyl-[acyl-carrier protein] isomerase: fabA; 3-hydroxyacyl-[acyl-carrier-protein] dehydratase: fabZ.
Step 24: trans-Tetradec-2-enoyl-[acp] => Tetradecanoyl-[acp]. Tetradecanoyl-[acp] + NAD+ <=> trans-Tetradec-2-enoyl-[acp] + NADH + H+ (R04966, EC 1.3.1.9). Catalysed by enoyl-[acyl-carrier protein] reductase / trans-2-enoyl-CoA reductase (NAD+): CPS_0713.
Step 25: Tetradecanoyl-[acp] + Malonyl-[acyl-carrier protein] => 3-Oxohexadecanoyl-[acp]. Tetradecanoyl-[acp] + Malonyl-[acyl-carrier protein] <=> 3-Oxohexadecanoyl-[acp] + CO2 + Acyl-carrier protein (R04968, EC 2.3.1.179, 2.3.1.41). Catalysed by 3-oxoacyl-[acyl-carrier-protein] synthase I: fabB; 3-oxoacyl-[acyl-carrier-protein] synthase II: fabF.
Step 26: 3-Oxohexadecanoyl-[acp] => (3R)-3-Hydroxypalmitoyl-[acyl-carrier protein]. (3R)-3-Hydroxypalmitoyl-[acyl-carrier protein] + NADP+ <=> 3-Oxohexadecanoyl-[acp] + NADPH + H+ (R04543, EC 1.1.1.100). Catalysed by 3-oxoacyl-[acyl-carrier protein] reductase: CPS_0665, CPS_1608, fabG.
Step 27: (3R)-3-Hydroxypalmitoyl-[acyl-carrier protein] => trans-Hexadec-2-enoyl-[acp]. (3R)-3-Hydroxypalmitoyl-[acyl-carrier protein] <=> trans-Hexadec-2-enoyl-[acp] + H2O (R04544, EC 4.2.1.59). Catalysed by 3-hydroxyacyl-[acyl-carrier protein] dehydratase / trans-2-decenoyl-[acyl-carrier protein] isomerase: fabA; 3-hydroxyacyl-[acyl-carrier-protein] dehydratase: fabZ.
Step 28: trans-Hexadec-2-enoyl-[acp] => Hexadecanoyl-[acp]. Hexadecanoyl-[acp] + NAD+ <=> trans-Hexadec-2-enoyl-[acp] + NADH + H+ (R04969, EC 1.3.1.9). Catalysed by enoyl-[acyl-carrier protein] reductase / trans-2-enoyl-CoA reductase (NAD+): CPS_0713.

Reaction sequence 2 (genes listed for only part of it):
Step 1: Palmitoyl-CoA => trans-Hexadec-2-enoyl-CoA. Palmitoyl-CoA + FAD <=> trans-Hexadec-2-enoyl-CoA + FADH2 (R01279, EC 1.3.8.8, 1.3.99.-). Catalysed by long-chain-acyl-CoA dehydrogenase: CPS_0666; acyl-CoA dehydrogenase: fadE (CPS_2265).
Step 2: trans-Hexadec-2-enoyl-CoA <=> (S)-3-Hydroxyhexadecanoyl-CoA. (S)-3-Hydroxyhexadecanoyl-CoA <=> trans-Hexadec-2-enoyl-CoA + H2O (R04738, EC 4.2.1.17). Catalysed by 3-hydroxyacyl-CoA dehydrogenase / enoyl-CoA hydratase / 3-hydroxybutyryl-CoA epimerase: fadJ (CPS_3156); 3-hydroxyacyl-CoA dehydrogenase / enoyl-CoA hydratase / 3-hydroxybutyryl-CoA epimerase / enoyl-CoA isomerase: fadB (CPS_0393).
Step 3: (S)-3-Hydroxyhexadecanoyl-CoA <=> 3-Oxopalmitoyl-CoA. (S)-3-Hydroxyhexadecanoyl-CoA + NAD+ <=> 3-Oxopalmitoyl-CoA + NADH + H+ (R04737, EC 1.1.1.35). Catalysed by 3-hydroxyacyl-CoA dehydrogenase / enoyl-CoA hydratase / 3-hydroxybutyryl-CoA epimerase: fadJ; 3-hydroxyacyl-CoA dehydrogenase / enoyl-CoA hydratase / 3-hydroxybutyryl-CoA epimerase / enoyl-CoA isomerase: fadB.
Step 4: 3-Oxopalmitoyl-CoA <=> Tetradecanoyl-CoA + Acetyl-CoA. Tetradecanoyl-CoA + Acetyl-CoA <=> CoA + 3-Oxopalmitoyl-CoA (R03991, EC 2.3.1.16). Catalysed by acetyl-CoA acyltransferase: fadA (CPS_0392), fadI (CPS_3157).
Step 5: Tetradecanoyl-CoA => trans-Tetradec-2-enoyl-CoA. Tetradecanoyl-CoA + FAD <=> trans-Tetradec-2-enoyl-CoA + FADH2 (R03990, EC 1.3.8.8, 1.3.99.-). Catalysed by long-chain-acyl-CoA dehydrogenase: CPS_0666; acyl-CoA dehydrogenase: fadE.
Step 6: trans-Tetradec-2-enoyl-CoA <=> (S)-3-Hydroxytetradecanoyl-CoA. (S)-3-Hydroxytetradecanoyl-CoA <=> trans-Tetradec-2-enoyl-CoA + H2O (R04740, EC 4.2.1.17). Catalysed by 3-hydroxyacyl-CoA dehydrogenase / enoyl-CoA hydratase / 3-hydroxybutyryl-CoA epimerase: fadJ; 3-hydroxyacyl-CoA dehydrogenase / enoyl-CoA hydratase / 3-hydroxybutyryl-CoA epimerase / enoyl-CoA isomerase: fadB.
Step 7: (S)-3-Hydroxytetradecanoyl-CoA <=> 3-Oxotetradecanoyl-CoA. (S)-3-Hydroxytetradecanoyl-CoA + NAD+ <=> 3-Oxotetradecanoyl-CoA + NADH (R04739, EC 1.1.1.35). Catalysed by 3-hydroxyacyl-CoA dehydrogenase / enoyl-CoA hydratase / 3-hydroxybutyryl-CoA epimerase: fadJ; 3-hydroxyacyl-CoA dehydrogenase / enoyl-CoA hydratase / 3-hydroxybutyryl-CoA epimerase / enoyl-CoA isomerase: fadB.
Step 8: 3-Oxotetradecanoyl-CoA <=> Lauroyl-CoA + Acetyl-CoA. Lauroyl-CoA + Acetyl-CoA <=> CoA + 3-Oxotetradecanoyl-CoA (R03858, EC 2.3.1.16). Catalysed by acetyl-CoA acyltransferase: fadA, fadI.
Step 9: Lauroyl-CoA => 2-trans-Dodecenoyl-CoA. Lauroyl-CoA + FAD <=> 2-trans-Dodecenoyl-CoA + FADH2 (R03857, EC 1.3.8.8, 1.3.99.-). Catalysed by long-chain-acyl-CoA dehydrogenase: CPS_0666; acyl-CoA dehydrogenase: fadE.
Step 10: 2-trans-Dodecenoyl-CoA <=> (S)-3-Hydroxydodecanoyl-CoA. (S)-3-Hydroxydodecanoyl-CoA <=> 2-trans-Dodecenoyl-CoA + H2O (R04170, EC 4.2.1.17). Catalysed by 3-hydroxyacyl-CoA dehydrogenase / enoyl-CoA hydratase / 3-hydroxybutyryl-CoA epimerase: fadJ; 3-hydroxyacyl-CoA dehydrogenase / enoyl-CoA hydratase / 3-hydroxybutyryl-CoA epimerase / enoyl-CoA isomerase: fadB.
Step 11: (S)-3-Hydroxydodecanoyl-CoA <=> 3-Oxododecanoyl-CoA. (S)-3-Hydroxydodecanoyl-CoA + NAD+ <=> 3-Oxododecanoyl-CoA + NADH + H+ (R04741, EC 1.1.1.35). Catalysed by 3-hydroxyacyl-CoA dehydrogenase / enoyl-CoA hydratase / 3-hydroxybutyryl-CoA epimerase: fadJ; 3-hydroxyacyl-CoA dehydrogenase / enoyl-CoA hydratase / 3-hydroxybutyryl-CoA epimerase / enoyl-CoA isomerase: fadB.
Step 12: 3-Oxododecanoyl-CoA <=> Decanoyl-CoA + Acetyl-CoA. Decanoyl-CoA + Acetyl-CoA <=> CoA + 3-Oxododecanoyl-CoA (R04742, EC 2.3.1.16). Catalysed by acetyl-CoA acyltransferase: fadA, fadI.
Step 13: Decanoyl-CoA => trans-Dec-2-enoyl-CoA. Decanoyl-CoA + FAD <=> trans-Dec-2-enoyl-CoA + FADH2 (R04754, EC 1.3.8.8, 1.3.99.-). Catalysed by long-chain-acyl-CoA dehydrogenase: CPS_0666; acyl-CoA dehydrogenase: fadE.
Step 14: trans-Dec-2-enoyl-CoA <=> (S)-Hydroxydecanoyl-CoA. (S)-Hydroxydecanoyl-CoA <=> trans-Dec-2-enoyl-CoA + H2O (R04744, EC 4.2.1.17). Catalysed by 3-hydroxyacyl-CoA dehydrogenase / enoyl-CoA hydratase / 3-hydroxybutyryl-CoA epimerase: fadJ; 3-hydroxyacyl-CoA dehydrogenase / enoyl-CoA hydratase / 3-hydroxybutyryl-CoA epimerase / enoyl-CoA isomerase: fadB.
Step 15: (S)-Hydroxydecanoyl-CoA <=> 3-Oxodecanoyl-CoA. Reaction R04743. No gene is listed for this step.
Step 16: 3-Oxodecanoyl-CoA <=> Octanoyl-CoA + Acetyl-CoA. Octanoyl-CoA + Acetyl-CoA <=> CoA + 3-Oxodecanoyl-CoA (R03778, EC 2.3.1.16). Catalysed by acetyl-CoA acyltransferase: fadA, fadI.
Step 17: Octanoyl-CoA => trans-Oct-2-enoyl-CoA. Octanoyl-CoA + FAD <=> trans-Oct-2-enoyl-CoA + FADH2 (R03777, EC 1.3.8.8, 1.3.99.-). Catalysed by long-chain-acyl-CoA dehydrogenase: CPS_0666; acyl-CoA dehydrogenase: fadE.
Step 18: trans-Oct-2-enoyl-CoA <=> (S)-3-Hydroxyoctanoyl-CoA. (S)-3-Hydroxyoctanoyl-CoA <=> trans-Oct-2-enoyl-CoA + H2O (R04746, EC 4.2.1.17). Catalysed by 3-hydroxyacyl-CoA dehydrogenase / enoyl-CoA hydratase / 3-hydroxybutyryl-CoA epimerase: fadJ; 3-hydroxyacyl-CoA dehydrogenase / enoyl-CoA hydratase / 3-hydroxybutyryl-CoA epimerase / enoyl-CoA isomerase: fadB.
Step 19: (S)-3-Hydroxyoctanoyl-CoA <=> 3-Oxooctanoyl-CoA. (S)-3-Hydroxyoctanoyl-CoA + NAD+ <=> 3-Oxooctanoyl-CoA + NADH + H+ (R04745, EC 1.1.1.35). Catalysed by 3-hydroxyacyl-CoA dehydrogenase / enoyl-CoA hydratase / 3-hydroxybutyryl-CoA epimerase: fadJ; 3-hydroxyacyl-CoA dehydrogenase / enoyl-CoA hydratase / 3-hydroxybutyryl-CoA epimerase / enoyl-CoA isomerase: fadB.
Step 20: 3-Oxooctanoyl-CoA <=> Hexanoyl-CoA + Acetyl-CoA. Hexanoyl-CoA + Acetyl-CoA <=> CoA + 3-Oxooctanoyl-CoA (R04747, EC 2.3.1.16). Catalysed by acetyl-CoA acyltransferase: fadA, fadI.
Step 21: Hexanoyl-CoA => trans-Hex-2-enoyl-CoA. Hexanoyl-CoA + FAD <=> trans-Hex-2-enoyl-CoA + FADH2 (R04751, EC 1.3.8.8, 1.3.99.-). Catalysed by long-chain-acyl-CoA dehydrogenase: CPS_0666; acyl-CoA dehydrogenase: fadE.
Step 22: trans-Hex-2-enoyl-CoA <=> (S)-Hydroxyhexanoyl-CoA. (S)-Hydroxyhexanoyl-CoA <=> trans-Hex-2-enoyl-CoA + H2O (R04749, EC 4.2.1.17). Catalysed by 3-hydroxyacyl-CoA dehydrogenase / enoyl-CoA hydratase / 3-hydroxybutyryl-CoA epimerase: fadJ; 3-hydroxyacyl-CoA dehydrogenase / enoyl-CoA hydratase / 3-hydroxybutyryl-CoA epimerase / enoyl-CoA isomerase: fadB.
Step 23: (S)-Hydroxyhexanoyl-CoA <=> 3-Oxohexanoyl-CoA. (S)-Hydroxyhexanoyl-CoA + NAD+ <=> 3-Oxohexanoyl-CoA + NADH + H+ (R04748, EC 1.1.1.35). Catalysed by 3-hydroxyacyl-CoA dehydrogenase / enoyl-CoA hydratase / 3-hydroxybutyryl-CoA epimerase: fadJ; 3-hydroxyacyl-CoA dehydrogenase / enoyl-CoA hydratase / 3-hydroxybutyryl-CoA epimerase / enoyl-CoA isomerase: fadB.
Step 24: 3-Oxohexanoyl-CoA <=> Butanoyl-CoA + Acetyl-CoA. Acetyl-CoA + Butanoyl-CoA <=> CoA + 3-Oxohexanoyl-CoA (R01177, EC 2.3.1.16, 2.3.1.9). Catalysed by acetyl-CoA C-acetyltransferase: CPS_1605, CPS_2626; acetyl-CoA acyltransferase: fadA, fadI.
Step 25: Butanoyl-CoA <=> Crotonoyl-CoA. Butanoyl-CoA + FAD <=> FADH2 + Crotonoyl-CoA (R01175, EC 1.3.99.-). Catalysed by acyl-CoA dehydrogenase: fadE.
Step 26: Crotonoyl-CoA <=> (S)-3-Hydroxybutanoyl-CoA. (S)-3-Hydroxybutanoyl-CoA <=> Crotonoyl-CoA + H2O (R03026, EC 4.2.1.17). Catalysed by 3-hydroxyacyl-CoA dehydrogenase / enoyl-CoA hydratase / 3-hydroxybutyryl-CoA epimerase: fadJ; 3-hydroxyacyl-CoA dehydrogenase / enoyl-CoA hydratase / 3-hydroxybutyryl-CoA epimerase / enoyl-CoA isomerase: fadB.
Step 27: (S)-3-Hydroxybutanoyl-CoA <=> Acetoacetyl-CoA. (S)-3-Hydroxybutanoyl-CoA + NAD+ <=> Acetoacetyl-CoA + NADH + H+ (R01975, EC 1.1.1.35). Catalysed by 3-hydroxyacyl-CoA dehydrogenase / enoyl-CoA hydratase / 3-hydroxybutyryl-CoA epimerase: fadJ; 3-hydroxyacyl-CoA dehydrogenase / enoyl-CoA hydratase / 3-hydroxybutyryl-CoA epimerase / enoyl-CoA isomerase: fadB.
Step 28: Acetoacetyl-CoA <=> Acetyl-CoA. 2 Acetyl-CoA <=> CoA + Acetoacetyl-CoA (R00238, EC 2.3.1.16, 2.3.1.9). Catalysed by acetyl-CoA C-acetyltransferase: CPS_1605, CPS_2626; acetyl-CoA acyltransferase: fadA, fadI.

Reaction sequence 3 (genes listed for only part of it):
Step 1: Acetyl-CoA => Malonyl-CoA. ATP + Acetyl-CoA + HCO3- <=> ADP + Orthophosphate + Malonyl-CoA (R00742, EC 6.4.1.2). Catalysed by acetyl-CoA carboxylase, biotin carboxylase subunit: accC (CPS_0946); acetyl-CoA carboxylase carboxyl transferase subunit alpha: accA (CPS_1571); acetyl-CoA carboxylase carboxyl transferase subunit beta: accD (CPS_3802); acetyl-CoA carboxylase biotin carboxyl carrier protein: accB (CPS_0947).
Step 2: Malonyl-CoA => Malonyl-[acyl-carrier protein]. Malonyl-CoA + Acyl-carrier protein <=> CoA + Malonyl-[acyl-carrier protein] (R01626, EC 2.3.1.39). Catalysed by [acyl-carrier-protein] S-malonyltransferase: fabD (CPS_2296).
Step 3: From the substrate of step 1: Acetyl-CoA => Acetyl-[acyl-carrier protein]. Reaction R01624. No gene is listed for this step.
Step 4: Acetyl-[acyl-carrier protein] + Malonyl-[acyl-carrier protein] => Acetoacetyl-[acp]. Reaction R04355 (fabB, fabF), as in step 1 of reaction sequence 1.
- Alternative to steps 3-4: Acetyl-CoA + Malonyl-[acyl-carrier protein] => Acetoacetyl-[acp]. Acetyl-CoA + Malonyl-[acyl-carrier protein] <=> Acetoacetyl-[acp] + CoA + CO2 (R10707, EC 2.3.1.180). Catalysed by acetoacetyl-[acyl-carrier protein] synthase: CPS_4789.

Further reactions:
- Hexadecanoic acid => Palmitoyl-CoA. ATP + Hexadecanoic acid + CoA <=> AMP + Palmitoyl-CoA + Diphosphate (R01280, EC 6.2.1.3). Catalysed by long-chain-fatty-acid---CoA ligase: CPS_0675, fadD1 (CPS_1189), CPS_3416, fadD2 (CPS_3427).
- Hexadecanoyl-[acp] => 3-Oxostearoyl-[acp]. Hexadecanoyl-[acp] + Malonyl-[acyl-carrier protein] <=> 3-Oxostearoyl-[acp] + Acyl-carrier protein + CO2 (R07762, EC 2.3.1.179, 2.3.1.41). Catalysed by 3-oxoacyl-[acyl-carrier-protein] synthase I: fabB; 3-oxoacyl-[acyl-carrier-protein] synthase II: fabF.
- 3-Oxostearoyl-[acp] => (3R)-3-Hydroxyoctadecanoyl-[acyl-carrier protein]. 3-Oxostearoyl-[acp] + NADPH + H+ <=> (3R)-3-Hydroxyoctadecanoyl-[acyl-carrier protein] + NADP+ (R07763, EC 1.1.1.100). Catalysed by 3-oxoacyl-[acyl-carrier protein] reductase: CPS_0665, CPS_1608, fabG.
- (3R)-3-Hydroxyoctadecanoyl-[acyl-carrier protein] => (2E)-Octadecenoyl-[acp]. (3R)-3-Hydroxyoctadecanoyl-[acyl-carrier protein] <=> (2E)-Octadecenoyl-[acp] + H2O (R07764, EC 2.3.1.-, 4.2.1.-). Catalysed by 3-hydroxyacyl-[acyl-carrier-protein] dehydratase: fabZ.

The pathway described above: Fatty acid metabolism - Colwellia psychrerythraea
KEGG pathway cps01212
Class: Pathway map

Modules complete in this genome:
- beta-Oxidation, acyl-CoA synthesis (M00086)
- Fatty acid biosynthesis, initiation (M00082)
- Fatty acid biosynthesis, elongation (M00083)
- beta-Oxidation (M00087)
